Pyrimidine catabolism in Clostridium perfringens B str ATCC 3626
Subsystem of AGORA2 Clostridium perfringens B str ATCC 3626, a genome-scale metabolic model of Clostridium perfringens B str ATCC 3626, version 2.01. It holds 17 reactions and 20 genes.

1. ATP:2-deoxy-5-hydroxymethylcytidine-5-diphosphate phosphotransferase
   2-Deoxy-5-hydroxymethylcytidine-5-diphosphate + ATP <=> 2-Deoxy-5-hydroxymethylcytidine-5-triphosphate + ADP  (cytosol)
   Genes: WP_003451216.1

2. Cytosine Deaminase, EC 3.5.4.1
   cytosine + Water + proton => Ammonium + uracil  (cytosol)
   Genes: AC1_RS06155 or WP_003452996.1

3. Pyrimidine-Nucleoside Phosphorylase (Uracil), EC 2.4.2.2, 2.4.2.3
   hydrogenphosphate + Uridine <=> alpha-D-Ribose 1-phosphate + uracil  (cytosol)
   Genes: (WP_003458658.1 or AC1_RS11015) or (WP_003450293.1 or AC1_RS02400)

4. pyrimidine nucleoside phosphorylase cytosine, EC 2.4.2.2
   cytosine + alpha-D-Ribose 1-phosphate <=> Cytidine + hydrogenphosphate  (cytosol)
   Genes: WP_003458658.1 or AC1_RS11015

5. Cytidine Deaminase, EC 3.5.4.5
   Cytidine + Water + proton => Ammonium + Uridine  (cytosol)
   Genes: (AC1_RS00630 or WP_003455057.1 or I6G60_RS09875) or (AC1_RS10940 or WP_042266795.1)

6. dCMP deaminase irreversible
   dCMP + Water + proton => dUMP + Ammonium  (cytosol)
   Genes: AC1_RS10660

7. 5-Nucleotidase (dUMP), EC 3.1.3.5, 3.1.3.89
   dUMP + Water => Deoxyuridine + hydrogenphosphate  (cytosol)
   Genes: AC1_RS00310 or AC1_RS00305

8. dCTP aminohydrolase (dUMP-forming)
   dCTP + 2 Water => dUMP + Ammonium + Diphosphate  (cytosol)
   Genes: AC1_RS00630 or WP_003455057.1 or I6G60_RS09875

9. Dihydropyrimidinase (5, 6-Dihydrouracil), EC 3.5.2.2
   5,6-dihydrouracil + Water => N-carbamoyl-beta-alaninate + proton  (cytosol)
   Genes: AC1_RS05320

10. Dihydropyrimidinase (Dihydrothymine), EC 3.5.2.2
   5,6-dihydrothymine + Water => 3-Ureidoisobutyrate + proton  (cytosol)
   Genes: AC1_RS05320

11. DUTP Diphosphatase, EC 3.6.1.-, 3.6.1.23, 3.6.1.9
   dUTP + Water => dUMP + proton + Diphosphate  (cytosol)
   Genes: (AC1_RS07065 or AC1_RS06530) or (WP_003456601.1 or AC1_RS05310)

12. 5-Methylcytosine aminohydrolase, EC 3.5.4.1
   5-Methylcytosine + Water + proton => Ammonium + Thymine  (cytosol)
   Genes: AC1_RS06155 or WP_003452996.1

13. 5-Nucleotidase (UMP), EC 3.1.3.5
   Water + UMP => hydrogenphosphate + Uridine  (cytosol)
   Genes: AC1_RS00310 or AC1_RS00305

14. 5-Nucleotidase (dCMP), EC 3.1.3.5, 3.1.3.89
   dCMP + Water => Deoxycytidine + hydrogenphosphate  (cytosol)
   Genes: AC1_RS00305 or AC1_RS00310

15. Deoxycytidine Deaminase, EC 3.5.4.5
   Deoxycytidine + Water + proton => Deoxyuridine + Ammonium  (cytosol)
   Genes: (I6G60_RS09875 or AC1_RS00630 or WP_003455057.1) or (AC1_RS10940 or WP_042266795.1)

16. 5-Nucleotidase (CMP), EC 3.1.3.5, 3.1.3.91
   CMP + Water => Cytidine + hydrogenphosphate  (cytosol)
   Genes: AC1_RS00310 or AC1_RS00305

17. 5-Nucleotidase (dTMP), EC 3.1.3.35, 3.1.3.5, 3.1.3.89
   dTMP + Water => hydrogenphosphate + Thymidine  (cytosol)
   Genes: AC1_RS00305 or AC1_RS00310

Genes: WP_003451216.1, AC1_RS06155, WP_003452996.1, AC1_RS00630, WP_003455057.1, I6G60_RS09875, AC1_RS10940, WP_042266795.1, AC1_RS10660, AC1_RS05320, AC1_RS07065, AC1_RS06530, WP_003456601.1, AC1_RS05310, AC1_RS00310, AC1_RS00305, WP_003458658.1, AC1_RS11015, WP_003450293.1, AC1_RS02400